Pathway: Monobactam biosynthesis - Streptomyces sp. RPA4-5
KEGG pathway srpa00261
Organism: Streptomyces sp. RPA4-5 (Prokaryotes > Bacteria > Actinomycetota > Streptomyces)
Genes are placed on KEGG's reference pathway by orthology. The organism may not use every step.
Class: Metabolism > Biosynthesis of other secondary metabolites

Monobactams are beta-lactam antibiotics containing a monocyclic beta-lactam nucleus, which is structurally different from penicillin and cephalosporin core structures with another fused ring. This diagram shows biosynthesis of nocardicin A, a naturally occurring monobactam, via the pentapeptide formed by condensation of L-4-hydroxyphenylglycine (L-pHPG), L-arginine and L-serine. Other naturally occurring monobactams are also shown but the biosynthetic pathway is not yet fully characterized. Sulfazecin and other 3-aminomonobactamic acid derivatives are derived from serine or threonine, and tabtoxinine-beta-lactam is a phytotoxin. Aztreonam, a synthetic monobactam originally isolated as SQ 26,180 from Chromobacterium violaceum, is the first clinically used monobactam.

Reactions
* L-4-Hydroxyphenylglycine + L-Arginine + L-Serine => Nocardicin G. 5 ATP + 3 L-4-Hydroxyphenylglycine + L-Arginine + L-Serine + H2O <=> 5 AMP + 5 Diphosphate + Nocardicin G + L-4-Hydroxyphenylglycyl-L-arginine (R10880). Catalysed by MbtH protein: HEP86_07905, HEP86_22845, HEP86_32185, HEP86_35155, HEP86_36690.
* L-Aspartate => 4-Phospho-L-aspartate. ATP + L-Aspartate <=> ADP + 4-Phospho-L-aspartate (R00480, EC 2.7.2.4). Catalysed by aspartate kinase: HEP86_22225.
* Sulfate => Adenylyl sulfate. ATP + Sulfate <=> Diphosphate + Adenylyl sulfate (R00529, EC 2.7.7.4). Catalysed by sulfate adenylyltransferase subunit 1: HEP86_31340; sulfate adenylyltransferase subunit 2: cysD (HEP86_31345).
* Pyruvate + L-Aspartate 4-semialdehyde => (2S,4S)-4-Hydroxy-2,3,4,5-tetrahydrodipicolinate. L-Aspartate 4-semialdehyde + Pyruvate <=> (2S,4S)-4-Hydroxy-2,3,4,5-tetrahydrodipicolinate + H2O (R10147, EC 4.3.3.7). Catalysed by 4-hydroxy-tetrahydrodipicolinate synthase: dapA (HEP86_10765), HEP86_12570, dapA (HEP86_29445), HEP86_32520, HEP86_38445.
* (2S,4S)-4-Hydroxy-2,3,4,5-tetrahydrodipicolinate => 2,3,4,5-Tetrahydrodipicolinate. 2,3,4,5-Tetrahydrodipicolinate + NAD+ + H2O <=> (2S,4S)-4-Hydroxy-2,3,4,5-tetrahydrodipicolinate + NADH + H+ (R04198, EC 1.17.1.8). Catalysed by 4-hydroxy-tetrahydrodipicolinate reductase: HEP86_29420.
* (2S,4S)-4-Hydroxy-2,3,4,5-tetrahydrodipicolinate => 2,3,4,5-Tetrahydrodipicolinate. 2,3,4,5-Tetrahydrodipicolinate + NADP+ + H2O <=> (2S,4S)-4-Hydroxy-2,3,4,5-tetrahydrodipicolinate + NADPH + H+ (R04199, EC 1.17.1.8). Catalysed by 4-hydroxy-tetrahydrodipicolinate reductase: HEP86_29420.

Other genes on the map
* HEP86_14650: aspartate-semialdehyde dehydrogenase [K00133; EC 1.2.1.11]
* HEP86_22230: aspartate-semialdehyde dehydrogenase [K00133; EC 1.2.1.11]

Compounds on the reference map, across all species
S-Adenosyl-L-methionine; Pyruvate; L-Aspartate; Sulfate; L-Arginine; L-Serine; L-Tyrosine; L-Threonine; Adenylyl sulfate; L-Aspartate 4-semialdehyde; Isonocardicin A; 3-(4-Hydroxyphenyl)pyruvate; Nocardicin E; Nocardicin A; 4-Phospho-L-aspartate; (S)-4-Hydroxymandelate; 4-Hydroxyphenylglyoxylate; 2,3,4,5-Tetrahydrodipicolinate; N-Acetyl-L-2-amino-6-oxopimelate; L-4-Hydroxyphenylglycine; SQ 26180; Nocardicin C; Isonocardicin C; Nocardicin G; (2S,4S)-4-Hydroxy-2,3,4,5-tetrahydrodipicolinate; C20911; C20912; C20913; C20914; C20915; C20916; Tabtoxin; Tabtoxinine-beta-lactam; Isotabtoxin; Tabtoxinine-delta-lactam; N1-Acetyl-tabtoxinine-beta-lactam; Sulfazecin; MM 42842; 3alpha-Hydroxy-3-aminoacylmonobactamic acid

Related pathways
* Alanine, aspartate and glutamate metabolism; Glycine, serine and threonine metabolism; Lysine biosynthesis; Phenylalanine, tyrosine and tryptophan biosynthesis
